Carbon fixation pathways in prokaryotes in Streptococcus thermophilus (strain ND03)
Subsystem of Path2Models BMID000000142282, a genome-scale metabolic model of Streptococcus thermophilus (strain ND03). It holds 15 reactions and 21 genes.
The model assigns no subsystems; reactions are grouped by the KEGG pathway of their KEGG reaction, so a group may be only a fragment of its pathway. Arrows are two-way because the pipeline did not curate directions.

1. isocitrate hydro-lyase (cis-aconitate-forming) (MNXR30609_i), EC 4.2.1.3
   H2O + cis-aconitate(3-) <=> isocitrate(3-)  (intracellular)
   Genes: STND_1218

2. Isocitrate:NADP+ oxidoreductase (decarboxylating) (MNXR31729_i), EC 1.1.1.42
   CO(2) + 2-oxoglutarate + NADPH <=> NADP(+) + isocitrate(3-)  (intracellular)
   Genes: STND_1216

3. 5,10-methylenetetrahydrofolate:NADP+ oxidoreductase (MNXR3642_i), EC 1.5.1.5
   (6R)-5,10-methylenetetrahydrofolate + NADP(+) <=> (6R)-5,10-methenyltetrahydrofolate + NADPH  (intracellular)
   Genes: STND_0611

4. 5,10-Methenyltetrahydrofolate 5-hydrolase (decyclizing) (MNXR3641_i), EC 3.5.4.9, 6.3.4.3
   H2O + (6R)-5,10-methenyltetrahydrofolate <=> H(+) + 10-formyltetrahydrofolate(2-)  (intracellular)
   Genes: STND_0611

5. Formate:tetrahydrofolate ligase (ADP-forming) (MNXR2319_i), EC 3.5.4.9, 6.3.4.3
   ATP + formate + (6S)-5,6,7,8-tetrahydrofolate <=> 10-formyltetrahydrofolate(2-) + ADP + phosphate  (intracellular)
   Genes: STND_0782 or STND_0031 or STND_0032

6. citrate hydro-lyase (cis-aconitate-forming) (MNXR443_i), EC 4.2.1.3, 4.2.1.4
   H2O + cis-aconitate(3-) <=> citrate  (intracellular)
   Genes: STND_1218

7. acetyl-CoA:oxaloacetate C-acetyltransferase [(pro-S)-carboxymethyl-forming, ADP-phosphorylating] (MNXR389_i), EC 2.3.3.8, 4.1.3.6
   CoA + citrate + ATP <=> acetyl-CoA(4-) + oxaloacetate + ADP + phosphate  (intracellular)
   Genes: STND_1217

8. acetyl-CoA:phosphate acetyltransferase (MNXR4502_i), EC 2.3.1.8
   CoA + acetyl phosphate(2-) <=> acetyl-CoA(4-) + phosphate  (intracellular)
   Genes: STND_1388

9. Acetyl-CoA:carbon-dioxide ligase (ADP-forming) (MNXR358_i), EC 6.4.1.2
   H(+) + malonyl-CoA(5-) + ADP + phosphate <=> acetyl-CoA(4-) + ATP + bicarbonate  (intracellular)
   Genes: STND_0380 or STND_0382 or STND_0383 or STND_0384

10. pyruvate:ferredoxin 2-oxidoreductase (CoA-acetylating) (MNXR56605_i), EC 1.2.7.-, 1.2.7.1
   H(+) + CO(2) + reduced ferredoxin + acetyl-CoA(4-) <=> CoA + oxidized ferredoxin + pyruvate  (intracellular)
   Genes: STND_0985 or STND_0986 or STND_0987 or STND_0988 or STND_1594

11. 2-oxoglutarate:ferredoxin oxidoreductase (decarboxylating) (MNXR3972_i), EC 1.2.7.3
   2 H(+) + CO(2) + 2 reduced ferredoxin + succinyl-CoA(5-) <=> CoA + 2 oxidized ferredoxin + 2-oxoglutarate  (intracellular)
   Genes: STND_0985

12. ATP:pyruvate,water phosphotransferase (MNXR4414_i), EC 2.7.9.2
   H2O + pyruvate + ATP <=> 2 H(+) + AMP + phosphoenolpyruvate + phosphate  (intracellular)
   Genes: STND_1132

13. phosphate:oxaloacetate carboxy-lyase (adding phosphate;phosphoenolpyruvate-forming) (MNXR4381_i), EC 4.1.1.31
   H(+) + oxaloacetate + phosphate <=> CO(2) + H2O + phosphoenolpyruvate  (intracellular)
   Genes: STND_0708

14. ATP:acetate phosphotransferase (MNXR390_i), EC 2.7.2.1, 2.7.2.15
   acetyl phosphate(2-) + ADP <=> acetate + ATP  (intracellular)
   Genes: STND_1796

15. 5-methyltetrahydrofolate:NAD+ oxidoreductase (MNXR3644_i), EC 1.5.1.20
   H(+) + NADH(2-) + (6R)-5,10-methylenetetrahydrofolate <=> 5-methyltetrahydrofolate(2-) + NAD(+)  (intracellular)
   Genes: STND_0777